AGORA2 Bifidobacterium pseudocatenulatum IPLA36007: Purine synthesis
Organism: Bifidobacterium pseudocatenulatum IPLA36007
11 reactions and 10 genes.

- N6-(1,2-Dicarboxyethyl)-AMP <-> AMP + Fumarate in the cytosol. adenylsuccinate lyase (EC 4.3.2.2), encoded by AW18_RS06845.
- (S)-2-[5-Amino-1-(5-phospho-D-ribosyl)imidazole-4-carboxamido]succinate <-> 5-Amino-1-(5-Phospho-D-ribosyl)imidazole-4-carboxamide + Fumarate in the cytosol. adenylosuccinate lyase (EC 4.3.2.2), encoded by AW18_RS06845.
- 10-Formyltetrahydrofolate + 5-Amino-1-(5-Phospho-D-ribosyl)imidazole-4-carboxamide <-> 5-Formamido-1-(5-phospho-D-ribosyl)imidazole-4-carboxamide + 5,6,7,8-Tetrahydrofolate in the cytosol. Phosphoribosylaminoimidazolecarboxamide Formyltransferase (EC 2.1.2.3), encoded by AW18_RS01205 and AW18_RS01205.
- H2O + IMP <-> 5-Formamido-1-(5-phospho-D-ribosyl)imidazole-4-carboxamide in the cytosol. IMP Cyclohydrolase (EC 2.1.2.3, 3.5.4.10), encoded by AW18_RS01205 and AW18_RS01205.
- L-glutamine + H2O + 5-Phospho-alpha-D-ribose 1-diphosphate -> L-glutamate + Diphosphate + 5-Phospho-beta-D-ribosylamine in the cytosol. Glutamine Phosphoribosyldiphosphate Amidotransferase (EC 2.4.2.14), encoded by AW18_RS07025.
- ATP + Glycine + 5-Phospho-beta-D-ribosylamine -> ADP + N1-(5-Phospho-D-ribosyl)glycinamide + H+ + phosphate in the cytosol. phosphoribosylglycinamide synthetase (EC 6.3.4.13), encoded by AW18_RS07035.
- ATP + Formate + N1-(5-Phospho-D-ribosyl)glycinamide -> ADP + N2-Formyl-N1-(5-phospho-D-ribosyl)glycinamide + H+ + phosphate in the cytosol. GAR transformylase-T (EC 2.1.2.-), encoded by AW18_RS07000.
- ATP + N2-Formyl-N1-(5-phospho-D-ribosyl)glycinamide + L-glutamine + H2O -> ADP + 2-(Formamido)-N1-(5-phospho-D-ribosyl)acetamidine + L-glutamate + H+ + phosphate in the cytosol. Phosphoribosylformylglycinamidine Synthase (EC 6.3.5.3), encoded by AW18_RS07010 and unknown gene and AW18_RS07010.
- ATP + 2-(Formamido)-N1-(5-phospho-D-ribosyl)acetamidine -> ADP + 5-amino-1-(5-phospho-D-ribosyl)imidazole + 2 H+ + phosphate in the cytosol. phosphoribosylaminoimidazole synthase (EC 6.3.3.1), encoded by AW18_RS07030.
- 5-amino-1-(5-phospho-D-ribosyl)imidazole + ATP + Bicarbonate -> 5-amino-1-(5-phospho-D-ribosyl)imidazole-4-carboxylate + ADP + H+ + phosphate in the cytosol. Phosphoribosylaminoimidazole carboxylase (EC 4.1.1.21), encoded by AW18_RS07080 and AW18_RS07085.
- 5-amino-1-(5-phospho-D-ribosyl)imidazole-4-carboxylate + L-aspartate + ATP -> (S)-2-[5-Amino-1-(5-phospho-D-ribosyl)imidazole-4-carboxamido]succinate + ADP + H+ + phosphate in the cytosol. phosphoribosylaminoimidazolesuccinocarboxamide synthase (EC 6.3.2.6), encoded by AW18_RS07005.

Genes: AW18_RS06845, AW18_RS01205, AW18_RS07080, AW18_RS07085, AW18_RS07000, AW18_RS07025, AW18_RS07035, AW18_RS07030, AW18_RS07005, AW18_RS07010